Model Exported from COBRA Toolbox (emilpaulitz/PCM): MetaCyc:gamma-glutamyl cycle (plant pathway)
Organism: Arabidopsis thaliana
3 reactions and 5 genes.

- H2O, water + Cys-Gly -> Glycine + Cysteine in the chloroplast. L-cysteinylglycine dipeptidase (EC 3.4.11.1, 3.4.11.2, 3.4.11.23, 3.4.13.-), encoded by AT4G30910 [At4g30910] or LAP2 [At4g30920]. Imported from aragem model, gpr from Uniprot
- Adenosine 5-triphosphate + Glycine + gamma-L-Glutamyl-L-cysteine -> Adenosine 5-diphosphate + Orthophosphate + Glutathione + 2 H+, proton in the chloroplast. gamma-L-glutamyl-L-cysteine:glycine ligase (ADP-forming) (EC 6.3.2.3), encoded by GSH2 [At5g27380]. Imported from aragem model, gpr from Uniprot
- Adenosine 5-triphosphate + Glutamate + Cysteine -> Adenosine 5-diphosphate + Orthophosphate + gamma-L-Glutamyl-L-cysteine in the chloroplast. L-glutamate:L-cysteine gamma-ligase (ADP-forming) (EC 6.3.2.2), encoded by LOC125189142 or LOC125215092.

Genes: LOC125189142, LOC125215092, GSH2, AT4G30910, LAP2